Vitamin B6 metabolism - Rhizobium sp. C104
KEGG pathway rhic00750
Organism: Rhizobium sp. C104 (Prokaryotes > Bacteria > Alphaproteobacteria > Rhizobium)
Genes are placed on KEGG's reference pathway by orthology. The organism may not use every step.
Only part of this genome's gene assignments is listed here.
Class: Metabolism > Metabolism of cofactors and vitamins

[Reactions]
  O-Phospho-4-hydroxy-L-threonine => 2-Amino-3-oxo-4-phosphonooxybutyrate. O-Phospho-4-hydroxy-L-threonine + NAD+ <=> 2-Amino-3-oxo-4-phosphonooxybutyrate + NADH + H+ (R05681, EC 1.1.1.262). Catalysed by 4-hydroxythreonine-4-phosphate dehydrogenase: pdxA (MF410_11570).
  2-Amino-3-oxo-4-phosphonooxybutyrate => 3-Amino-2-oxopropyl phosphate. 2-Amino-3-oxo-4-phosphonooxybutyrate <=> 3-Amino-2-oxopropyl phosphate + CO2 (R07406, EC 1.1.1.262). Catalysed by 4-hydroxythreonine-4-phosphate dehydrogenase: pdxA.
